One subsystem of AGORA2 Escherichia coli FDA517, a genome-scale metabolic model of Escherichia coli FDA517, version 2.01: 5 reactions and 8 genes.

- ATP + H+ + Propionate => Propinol adenylate + Diphosphate in the cytosol. Propanoate:CoA ligase (AMP-forming) irreversible, encoded by ECFDA517_RS27915 or WP_000078217.1.
- Propinol adenylate + CoA <=> AMP + H+ + Propanoyl-CoA in the cytosol. Propinol Adenylate:Coa Ligase (AMP-Forming) Ec:6.2.1.17 Ec:6.2.1.1, encoded by ECFDA517_RS27915 or WP_000078217.1.
- ATP + D-glycerate => 3-Phospho-D-glycerate + ADP + H+ in the cytosol. ATP:(R)-Glycerate 3-Phosphotransferase Ec:2.7.1.31, encoded by (WP_000706350.1 or ECFDA517_RS04220 or WP_001301934.1) or (ECFDA517_RS13320 or ECFDA517_RS18570).
- Isocitrate + NADP+ <=> oxalatosuccinate(3-) + H+ + NADPH in the cytosol. Isocitrate:NADP+ Oxidoreductase (Decarboxylating) Ec:1.1.1.42, encoded by ECFDA517_RS09605.
- oxalatosuccinate(3-) + H+ => 2-Oxoglutarate + CO2 in the cytosol. Oxalosuccinate:NADP+ Oxidoreductase (Decarboxylating) Ec:1.1.1.42, encoded by ECFDA517_RS09605.

Subsystem: Unassigned